Path2Models BMID000000140510: Naphthalene degradation
Organism: Sulfobacillus acidophilus (strain TPY)
2 reactions and 1 gene.
The model assigns no subsystems; reactions are grouped by the KEGG pathway of their KEGG reaction, so a group may be only a fragment of its pathway. Arrows are two-way because the pipeline did not curate directions.

- H(+) + NADH(2-) + 1-naphthaldehyde <=> (1-naphthyl)methanol + NAD(+) in the intracellular. 1-hydroxymethylnaphthalene:NAD+ oxidoreductase (EC 1.1.1.1), encoded by TPY_3178.
- H(+) + NADH(2-) + 2-naphthaldehyde <=> (2-naphthyl)methanol + NAD(+) in the intracellular. (2-naphthyl)methanol:NAD+ oxidoreductase (EC 1.1.1.1, 1.1.1.90), encoded by TPY_3178.